Purine metabolism in Collinsella aerofaciens (metagenomic species pangenome msp_1244)
Subsystem of Gut microbiome atlas model msp_1244, a genome-scale metabolic model of Collinsella aerofaciens (metagenomic species pangenome msp_1244). It holds 45 reactions.
The model file names no subsystems; reactions are grouped by the subsystem or pathway that their identifiers have in BiGG, VMH, KEGG or MetaCyc, so a group may be only a fragment of its pathway.

- H2O + ATP → ADP + Phosphate + H+ in the cytosol. ATP phosphohydrolase (protein-secreting) (EC 3.6.1.3, 3.6.1.5, 3.6.1.8, 3.6.1.15, 3.6.3.1, 3.6.3.2, 3.6.3.3, 3.6.3.4, 3.6.3.5, 3.6.3.6, 3.6.3.7, 3.6.3.8, 3.6.3.9, 3.6.3.10, 3.6.3.11, 3.6.3.12, 3.6.3.14, 3.6.3.15, 3.6.3.16, 3.6.3.17, 3.6.3.18, 3.6.3.19, 3.6.3.20, 3.6.3.21, 3.6.3.22, 3.6.3.23, 3.6.3.24, 3.6.3.25, 3.6.3.26, 3.6.3.27, 3.6.3.28, 3.6.3.29, 3.6.3.30, 3.6.3.31, 3.6.3.32, 3.6.3.33, 3.6.3.34, 3.6.3.35, 3.6.3.36, 3.6.3.37, 3.6.3.38, 3.6.3.39, 3.6.3.40, 3.6.3.41, 3.6.3.42, 3.6.3.43, 3.6.3.44, 3.6.3.46, 3.6.3.47, 3.6.3.48, 3.6.3.49, 3.6.3.50, 3.6.3.51, 3.6.3.52, 3.6.3.53, 3.6.4.1, 3.6.4.2, 3.6.4.3, 3.6.4.4, 3.6.4.5, 3.6.4.6, 3.6.4.7, 3.6.4.8, 3.6.4.9, 3.6.4.10, 3.6.4.11, 3.6.1.-), no gene assigned.
- ATP → PPi + cAMP in the cytosol. ATP pyrophosphate-lyase (cyclizing) (EC 4.6.1.1), no gene assigned.
- ATP + AMP ⇌ 2 ADP in the cytosol. ATP:AMP phosphotransferase (EC 2.7.4.3), no gene assigned.
- H2O + 2 H+ + Urea → CO2 + 2 NH3 in the cytosol. Urea amidohydrolase (EC 3.5.1.5), no gene assigned.
- ATP + CO2 + NH3 ⇌ ADP + H+ + Carbamoylphosphate in the cytosol. ATP:carbamate phosphotransferase (EC 2.7.2.2), no gene assigned.
- H2O + AMP ⇌ ribose-5-phosphate + Adenine in the cytosol. AMP phosphoribohydrolase (EC 3.2.2.4), no gene assigned.
- PRPP + Adenine → PPi + AMP in the cytosol. AMP:pyrophosphate phosphoribosyltransferase (EC 2.4.2.7, 2.4.2.8), no gene assigned.
- H2O + H+ + Adenine → NH3 + HYXN in the cytosol. Adenine aminohydrolase (EC 3.5.4.2), no gene assigned.
- PRPP + HYXN → PPi + IMP in the cytosol. IMP:pyrophosphate phosphoribosyltransferase (EC 2.4.2.8), no gene assigned.
- H2O + IMP → Phosphate + H+ + Inosine in the cytosol. Inosine 5'-monophosphate phosphohydrolase (EC 3.1.3.5, 3.1.3.5), no gene assigned.
- H2O + IMP ⇌ FAICAR in the cytosol. IMP 1,2-hydrolase (decyclizing) (EC 3.5.4.10), no gene assigned.
- H2O + NAD + IMP ⇌ NADH + H+ + XMP in the cytosol. IMP:NAD+ oxidoreductase (EC 1.1.1.205), no gene assigned.
- ATP + NH3 + XMP ⇌ PPi + AMP + H+ + GMP in the cytosol. Xanthosine-5'-phosphate:ammonia ligase (AMP-forming) (EC 6.3.4.1, 6.3.5.2), no gene assigned.
- ATP + GMP ⇌ ADP + GDP in the cytosol. ATP:(d)GMP phosphotransferase (EC 2.7.4.8), no gene assigned.
- H2O + GMP → Phosphate + H+ + Guanosine in the cytosol. Guanosine 5'-monophosphate phosphohydrolase (EC 3.1.3.5, 3.1.3.5), no gene assigned.
- Phosphate + H+ + Guanosine ⇌ Guanine + Ribose 1-phosphate in the cytosol. guanosine:orthophosphate ribosyltransferase (EC 2.4.2.1, 2.4.2.15), no gene assigned.
- PRPP + Guanine → PPi + GMP in the cytosol. GMP:pyrophosphate phosphoribosyltransferase (EC 2.4.2.7, 2.4.2.8, 2.4.2.22), no gene assigned.
- H2O + H+ + Guanine → NH3 + XAN in the cytosol. Guanine aminohydrolase (EC 3.5.4.3), no gene assigned.
- PRPP + XAN → PPi + XMP in the cytosol. XMP:pyrophosphate phosphoribosyltransferase (EC 2.4.2.22, 2.4.2.8), no gene assigned.
- H2O + ATP + L-Glutamine + XMP → PPi + AMP + L-Glutamate + H+ + GMP in the cytosol. Xanthosine-5'-phosphate:L-glutamine amido-ligase (AMP-forming) (EC 6.3.5.2), no gene assigned.
- H2O + XMP → Phosphate + H+ + Xanthosine in the cytosol. Xanthosine 5'-phosphate phosphohydrolase (EC 3.1.3.5, 3.1.3.5), no gene assigned.
- Phosphate + H+ + Deoxyguanosine ⇌ Guanine + deoxyribose-1-phosphate in the cytosol. Deoxyguanosine:orthophosphate ribosyltransferase (EC 2.4.2.1, 2.4.2.4), no gene assigned.
- Phosphate + H+ + Deoxyinosine ⇌ HYXN + deoxyribose-1-phosphate in the cytosol. Deoxyinosine:orthophosphate ribosyltransferase (EC 2.4.2.1, 2.4.2.4), no gene assigned.
- GTP + L-Aspartate + IMP ⇌ Phosphate + GDP + 2 H+ + Adenylosuccinate in the cytosol. IMP:L-aspartate ligase (GDP-forming) (EC 6.3.4.4), no gene assigned.
- Adenylosuccinate ⇌ AMP + Fumarate in the cytosol. N6-(1,2-Dicarboxyethyl)AMP AMP-lyase (EC 4.3.2.2), no gene assigned.
- H2O + AMP → Phosphate + H+ + Adenosine in the cytosol. Adenosine 5'-monophosphate phosphohydrolase (EC 3.1.3.5, 3.1.3.5), no gene assigned.
- H2O + H+ + Adenosine → NH3 + Inosine in the cytosol. Adenosine aminohydrolase (EC 3.5.4.4), no gene assigned.
- ATP + GTP → AMP + Guanosine 5'-triphosphate,3'-diphosphate in the cytosol. ATP:GTP 3'-pyrophosphotransferase (EC 2.7.6.5), no gene assigned.
- H2O + Guanosine 5'-triphosphate,3'-diphosphate → Phosphate + H+ + Guanosine 3',5'-bis(diphosphate) in the cytosol. Guanosine 3'-diphosphate 5'-triphosphate 5'-phosphohydrolase (EC 3.6.1.11, 3.6.1.40), no gene assigned.
- GDP + Phosphoenolpyruvate → Pyruvate + GTP in the cytosol. GTP:pyruvate O2-phosphotransferase (EC 2.7.1.40), no gene assigned.
- GTP → PPi + cGMP in the cytosol. GTP pyrophosphate-lyase (cyclizing) (EC 4.6.1.1, 4.6.1.2), no gene assigned.
- H2O + ADPribose → AMP + ribose-5-phosphate in the cytosol. ADPribose ribophosphohydrolase (EC 3.6.1.13), no gene assigned.
- H2O + L-Glutamine + PRPP → PPi + L-Glutamate + 5-Phosphoribosylamine in the cytosol. 5-Phosphoribosylamine:pyrophosphate phosphoribosyltransferase (EC 2.4.2.14), no gene assigned.
- ATP + Glycine + 5-Phosphoribosylamine → ADP + Phosphate + H+ + GAR in the cytosol. 5-Phospho-D-ribosylamine:glycine ligase (ADP-forming) (EC 6.3.4.13), no gene assigned.
- H2O + dGMP → Phosphate + H+ + Deoxyguanosine in the cytosol. 2'-Deoxyguanosine 5'-monophosphate phosphohydrolase (EC 3.1.3.5, 3.1.3.5), no gene assigned.
- H+ + Deoxyguanosine + Triphosphate → H2O + dGTP in the cytosol. dGTP triphosphohydrolase (EC 3.1.5.1), no gene assigned.
- ATP + dGMP ⇌ ADP + dGDP in the cytosol. ATP:(d)GMP phosphotransferase (EC 2.7.4.12, 2.7.4.8), no gene assigned.
- Phosphoenolpyruvate + dGDP → Pyruvate + dGTP in the cytosol. dATP:pyruvate O2-phosphotransferase (EC 2.7.1.40), no gene assigned.
- H2O + H+ + Deoxyadenosine → NH3 + Deoxyinosine in the cytosol. Deoxyadenosine aminohydrolase (EC 3.5.4.4), no gene assigned.
- PRPP + 5-Amino-4-imidazolecarboxyamide → PPi + AICAR in the cytosol. 1-(5'-Phosphoribosyl)-5-amino-4-imidazolecarboxamide:pyrophosphate (EC 2.4.2.7), no gene assigned.
- 10-Formyltetrahydrofolate + AICAR → Tetrahydrofolate + FAICAR in the cytosol. 10-Formyltetrahydrofolate:5'-phosphoribosyl-5-amino-4- (EC 2.1.2.3), no gene assigned.
- H2O + ATP + L-Glutamine + N-Formyl-GAR → ADP + Phosphate + L-Glutamate + H+ + 5'-Phosphoribosylformylglycinamidine in the cytosol. 5'-Phosphoribosylformylglycinamide:L-glutamine amido-ligase (EC 6.3.5.3), no gene assigned.
- ATP + 5'-Phosphoribosylformylglycinamidine ⇌ ADP + Phosphate + H+ + AIR in the cytosol. 2-(Formamido)-N1-(5-phosphoribosyl)acetamidine cyclo-ligase (EC 6.3.3.1), no gene assigned.
- ATP + L-Aspartate + 5'-Phosphoribosyl-4-carboxy-5-aminoimidazole → ADP + Phosphate + 2 H+ + SAICAR in the cytosol. 1-(5-Phosphoribosyl)-5-amino-4-carboxyimidazole:L-aspartate ligase (EC 6.3.2.6), no gene assigned.
- GTP + trdrd → H2O + dGTP + trdox in the cytosol. Ribonucleotide reductase: GTP (EC 1.17.4.2), no gene assigned.